# Nitrogen metabolism - Idiomarina sp. PL1-037
KEGG pathway idp00910
Organism: Idiomarina sp. PL1-037 (Prokaryotes > Bacteria > other Gammaproteobacteria > Idiomarina)
The steps and any description are KEGG's general ones. This genome's genes are matched to them by orthology.
Class: Metabolism > Energy metabolism

The biological process of the nitrogen cycle is a complex interplay among different microorganisms catalyzing different reactions, where nitrogen is found in various oxidation states ranging from +5 in nitrate to -3 in ammonia. The core nitrogen cycle involves four reduction pathways and two oxidation pathways. Nitrogen fixation is the process of reducing atmospheric molecular nitrogen to ammonia, a biologically useful reduced form incorporated into amino acids and other vital compounds. The ability of fixing atmospheric nitrogen by the nitrogenase enzyme complex is present in restricted prokaryotes (diazotrophs). The other reduction pathways are assimilatory nitrate reduction and dissimilatory nitrate reduction both for conversion to ammonia, and denitrification. Denitrification is a respiration in which nitrate or nitrite is reduced as a terminal electron acceptor under low oxygen or anoxic conditions, producing gaseous nitrogen compounds (N2, NO and N2O) to the atmosphere. The two oxidation pathways are nitrification and anaerobic ammonium oxidation (anammox). Nitrification is the oxidation of ammonia (NH3) with oxygen into nitrite followed by the oxidation of nitrite into nitrate. The first step is performed by ammonia-oxidizing microorganisms (e.g., Nitrosomonas and Nitrosococcus) and the second step by nitrite-oxidizing microorganisms (e.g., Nitrobacter). Anammox is a biochemical process of oxidizing ammonium (NH4+) into dinitrogen gas (N2) using nitrite as an electron acceptor. It occurs in the anammoxosome, a membrane bound compartment inside the cytoplasm, of anammox bacteria (e.g., Planctomycetes).

Reactions
- Nitrite => Nitric oxide. Nitric oxide + H2O + Ferricytochrome c <=> Nitrite + Ferrocytochrome c + H+ (R00783, EC 1.7.2.1). Catalysed by nitrite reductase (NO-forming): U0358_06050.
- Nitrite => Nitric oxide. Nitric oxide + H2O + Oxidized azurin <=> Nitrite + Reduced azurin + H+ (R00785, EC 1.7.2.1). Catalysed by nitrite reductase (NO-forming): U0358_06050.
- Nitric oxide => Nitrous oxide. 2 Nitric oxide + 2 Ferrocytochrome c + 2 H+ <=> Nitrous oxide + 2 Ferricytochrome c + H2O (R00294, EC 1.7.2.5). Catalysed by nitric oxide reductase subunit B: U0358_01050.
- Ammonia => L-Glutamine. ATP + L-Glutamate + Ammonia <=> ADP + Orthophosphate + L-Glutamine (R00253, EC 6.3.1.2). Catalysed by glutamine synthetase: glnA (U0358_12585).
- L-Glutamate <=> Ammonia. L-Glutamate + NAD+ + H2O <=> 2-Oxoglutarate + Ammonia + NADH + H+ (R00243, EC 1.4.1.2). Catalysed by glutamate dehydrogenase: U0358_06870.
- L-Glutamate <=> Ammonia. L-Glutamate + NADP+ + H2O <=> 2-Oxoglutarate + Ammonia + NADPH + H+ (R00248, EC 1.4.1.13, 1.4.1.4). Catalysed by glutamate dehydrogenase (NADP+): gdhA (U0358_12045); glutamate synthase (NADPH) large chain: gltB (U0358_04510); glutamate synthase (NADPH) small chain: U0358_04515.
- L-Glutamine => L-Glutamate. 2 L-Glutamate + NADP+ <=> L-Glutamine + 2-Oxoglutarate + NADPH + H+ (R00114, EC 1.4.1.13). Catalysed by glutamate synthase (NADPH) large chain: gltB; glutamate synthase (NADPH) small chain: U0358_04515.
- CO2 => HCO3-. HCO3- + H+ <=> CO2 + H2O (R10092, EC 4.2.1.1). Catalysed by carbonic anhydrase: can (U0358_09075).

Other genes on the map
- U0358_01040: nitrate/nitrite transporter [K02575]
